# Cardiolipin Biosynthesis CL(16:0/18:2(9Z,12Z)/22:6(4Z,7Z,10Z,13Z,16Z,19Z)/18:4(6Z,9Z,12Z,15Z)) (SMP0206658)

Organism: Homo sapiens
Category: Metabolite Pathway / Metabolic

## Description
Cardiolipin (CL) is an important component of the inner mitochondrial membrane where it constitutes about 20% of the total lipid composition. It is essential for the optimal function of numerous enzymes that are involved in mitochondrial energy metabolism (Wikipedia). Cardiolipin biosynthesis occurs mainly in the mitochondria, but there also exists an alternative synthesis route for CDP-diacylglycerol that takes place in the endoplasmic reticulum. This second route may supplement this pathway. All membrane-localized enzymes are coloured dark green in the image. First, dihydroxyacetone phosphate (or glycerone phosphate) from glycolysis is used by the cytosolic enzyme glycerol-3-phosphate dehydrogenase [NAD(+)] to synthesize sn-glycerol 3-phosphate. Second, the mitochondrial outer membrane enzyme glycerol-3-phosphate acyltransferase esterifies an acyl-group to the sn-1 position of sn-glycerol 3-phosphate to form 1-acyl-sn-glycerol 3-phosphate (lysophosphatidic acid or LPA). Third, the enzyme 1-acyl-sn-glycerol-3-phosphate acyltransferase converts LPA into phosphatidic acid (PA or 1,2-diacyl-sn-glycerol 3-phosphate) by esterifying an acyl-group to the sn-2 position of the glycerol backbone. PA is then transferred to the inner mitochondrial membrane to continue cardiolipin synthesis. Fourth, magnesium-dependent phosphatidate cytidylyltransferase catalyzes the conversion of PA into CDP-diacylglycerol. Fifth, CDP-diacylglycerol--glycerol-3-phosphate 3-phosphatidyltransferase synthesizes phosphatidylglycerophosphate (PGP). Sixth, phosphatidylglycerophosphatase and protein-tyrosine phosphatase dephosphorylates PGP to form phosphatidylglycerol (PG). Last, cardiolipin synthase catalyzes the synthesis of cardiolipin by transferring a phosphatidyl group from a second CDP-diacylglycerol to PG. It requires a divalent metal cation cofactor.

## Reactions among these elements
1. Dihydroxyacetone phosphate + NADH => Glycerol 3-phosphate + NAD; catalysed by Glycerol-3-phosphate dehydrogenase [NAD(+)], cytoplasmic (GPD1)
2. LysoPA(16:0/0:0) + Linoleoyl-CoA => PA(16:0/18:2(9Z,12Z)) + Coenzyme A; catalysed by 1-Acyl-sn-glycerol-3-phosphate acyltransferase epsilon (AGPAT5)
3. Cytidine triphosphate + PA(16:0/18:2(9Z,12Z)) => Pyrophosphate + CDP-DG(16:0/18:2(9Z,12Z)); catalysed by Phosphatidate cytidylyltransferase 2 (CDS2)
4. CDP-DG(16:0/18:2(9Z,12Z)) + Glycerol 3-phosphate => PGP(16:0/18:2(9Z,12Z)) + Cytidine monophosphate; catalysed by CDP-diacylglycerol--glycerol-3-phosphate 3-phosphatidyltransferase, mitochondrial (PGS1)

## Proteins
Glycerol-3-phosphate dehydrogenase [NAD(+)], cytoplasmic (GPD1, P21695); 1-Acyl-sn-glycerol-3-phosphate acyltransferase epsilon (AGPAT5, Q9NUQ2); Phosphatidate cytidylyltransferase 2 (CDS2, O95674); CDP-diacylglycerol--glycerol-3-phosphate 3-phosphatidyltransferase, mitochondrial (PGS1, Q32NB8); Phosphatidylglycerophosphatase and protein-tyrosine phosphatase 1 (PTPMT1, Q8WUK0); Cardiolipin synthase (CRLS1, Q9UJA2); Glycerol-3-phosphate acyltransferase

## Genes in the diagram
GPAM

## Metabolites
CDP-DG(16:0/18:2(9Z,12Z)); Coenzyme A; Cytidine monophosphate; Cytidine triphosphate; Dihydroxyacetone phosphate; Glycerol 3-phosphate; Hydrogen Ion; Linoleoyl-CoA; LysoPA(16:0/0:0); NAD; NADH; PA(16:0/18:2(9Z,12Z)); PG(16:0/16:0); PGP(16:0/18:2(9Z,12Z)); Phosphate; Pyrophosphate; Water

## References
PMID 16678169, PMID 21173190, PMID 22409430, PMID 18238778, PMID 16460752, PMID 24549054, PMID 7772607, PMID 14702039, PMID 17974005